EMBL GEMs Clostridium clariflavum DSM 19732: Membrane Lipid Metabolism
Organism: Clostridium clariflavum DSM 19732
29 reactions and 8 genes.
The model file names no subsystems; reactions are grouped by the subsystem or pathway that their identifiers have in BiGG, VMH, KEGG or MetaCyc, so a group may be only a fragment of its pathway.

reaction | equation | compartment | EC | gene rule | PMID
ACOAD1f: Acyl-CoA dehydrogenase (butanoyl-CoA) | Butanoyl-CoA + Flavin adenine dinucleotide oxidized <=> Crotonoyl-CoA + Flavin adenine dinucleotide reduced | cytosol | 1.3.99.3 | - | -
ECOAH1: 3-hydroxyacyl-CoA dehydratase (3-hydroxybutanoyl-CoA) | (S)-3-Hydroxybutanoyl-CoA <=> Crotonoyl-CoA + H2O | cytosol | 4.2.1.55 | WP_027621439.1 | -
ACOAD2f: Acyl-CoA dehydrogenase (hexanoyl-CoA) | Flavin adenine dinucleotide oxidized + Hexanoyl-CoA (n-C6:0CoA) <=> Flavin adenine dinucleotide reduced + Trans-Hex-2-enoyl-CoA | cytosol | 1.3.99.3 | - | -
ECOAH2: 3-hydroxyacyl-CoA dehydratase (3-hydroxyhexanoyl-CoA) | (S)-3-Hydroxyhexanoyl-CoA <=> H2O + Trans-Hex-2-enoyl-CoA | cytosol | 4.2.1.74 | WP_027621439.1 | -
CTECOAI6: 3-cis-2-trans-enoyl-CoA isomerase | Tetradecenoyl-CoA (n-C14:1CoA) <=> Trans-Tetradec-2-enoyl-CoA | cytosol | 5.3.3.8 | WP_014254269.1 or WP_027621439.1 | -
ECOAH6: 3-hydroxyacyl-CoA dehydratase (3-hydroxytetradecanoyl-CoA) | (S)-3-Hydroxytetradecanoyl-CoA <=> H2O + Trans-Tetradec-2-enoyl-CoA | cytosol | 4.2.1.74 | WP_027621439.1 | -
CTECOAI7: 3-cis-2-trans-enoyl-CoA isomerase | Hexadecenoyl-CoA (n-C16:1CoA) <=> Trans-Hexadec-2-enoyl-CoA | cytosol | 5.3.3.8 | WP_014254269.1 or WP_027621439.1 | -
ECOAH7: 3-hydroxyacyl-CoA dehydratase (3-hydroxyhexadecanoyl-CoA) | (S)-3-Hydroxyhexadecanoyl-CoA <=> H2O + Trans-Hexadec-2-enoyl-CoA | cytosol | 4.2.1.74 | WP_027621439.1 | -
CTECOAI8: 3-cis-2-trans-enoyl-CoA isomerase | Octadecenoyl-CoA (n-C18:1CoA) <=> Trans-Octadec-2-enoyl-CoA | cytosol | 5.3.3.8 | WP_014254269.1 or WP_027621439.1 | -
ECOAH8: 3-hydroxyacyl-CoA dehydratase (3-hydroxyoctadecanoyl-CoA) | (S)-3-Hydroxyoctadecanoyl-CoA <=> H2O + Trans-Octadec-2-enoyl-CoA | cytosol | 4.2.1.134 | WP_027621439.1 | -
HACD1i: 3-hydroxyacyl-CoA dehydrogenase (acetoacetyl-CoA) | (S)-3-Hydroxybutanoyl-CoA + Nicotinamide adenine dinucleotide => Acetoacetyl-CoA + H+ + Nicotinamide adenine dinucleotide - reduced | cytosol | 1.1.1.35 | WP_014254269.1 | -
ACACT1r: Acetyl-CoA C-acetyltransferase | 2 Acetyl-CoA <=> Acetoacetyl-CoA + Coenzyme A | cytosol | 2.3.1.9 | - | -
HACD8i: 3-hydroxyacyl-CoA dehydrogenase (3-oxooctadecanoyl-CoA) | (S)-3-Hydroxyoctadecanoyl-CoA + Nicotinamide adenine dinucleotide => 3-Oxooctadecanoyl-CoA + H+ + Nicotinamide adenine dinucleotide - reduced | cytosol | 1.1.1.35 | WP_014254269.1 | -
ACACT8r: Acetyl-CoA acyltransferase (hexadecanoyl-CoA), (r) | 3-Oxooctadecanoyl-CoA + Coenzyme A <=> Acetyl-CoA + Palmitoyl-CoA (n-C16:0CoA) | cytosol | - | - | -
ACCOAC: Acetyl-CoA carboxylase | Acetyl-CoA + ATP + Bicarbonate => ADP + H+ + Malonyl-CoA + Phosphate | cytosol | 6.4.1.2 | - | -
MCOATA: Malonyl-CoA-ACP transacylase | Acyl carrier protein + Malonyl-CoA <=> Coenzyme A + Malonyl-[acyl-carrier protein] | cytosol | 2.3.1.86 | WP_014255789.1 or (WP_014255523.1 and WP_014255525.1) | -
KAS14: Beta-ketoacyl-ACP synthase | Acetyl-ACP + H+ + Malonyl-[acyl-carrier protein] => Acyl carrier protein + Acetoacetyl-ACP + CO2 | cytosol | 2.3.1.86 | WP_014255054.1 or WP_027621330.1 | -
ACOATA: Acetyl-CoA ACP transacylase | Acyl carrier protein + Acetyl-CoA <=> Acetyl-ACP + Coenzyme A | cytosol | 2.3.1.86 | WP_014255052.1 or WP_014255054.1 or WP_027621330.1 or (WP_014255523.1 and WP_027621330.1) | -
KAS15: Beta-ketoacyl-ACP synthase (2) | Acetyl-CoA + H+ + Malonyl-[acyl-carrier protein] => Acetoacetyl-ACP + CO2 + Coenzyme A | cytosol | 2.3.1.180 | WP_014255052.1 or WP_014255054.1 or WP_027621330.1 | -
MACPD: Malonyl-ACP decarboxylase | H+ + Malonyl-[acyl-carrier protein] => Acetyl-ACP + CO2 | cytosol | 4.1.1.87 | WP_014255054.1 or WP_027621330.1 | -
ECOAH4: 3-hydroxyacyl-CoA dehydratase (3-hydroxydecanoyl-CoA) | (S)-3-Hydroxydecanoyl-CoA <=> Trans-Dec-2-enoyl-CoA + H2O | cytosol | 4.2.1.74 | WP_027621439.1 | -
HACD2: 3-hydroxyacyl-CoA dehydrogenase (3-oxohexanoyl-CoA) | 3-Oxohexanoyl-CoA + H+ + Nicotinamide adenine dinucleotide - reduced <=> (S)-3-Hydroxyhexanoyl-CoA + Nicotinamide adenine dinucleotide | cytosol | 1.1.1.35 | - | -
HACD2i: 3-hydroxyacyl-CoA dehydrogenase (3-oxohexanoyl-CoA) | (S)-3-Hydroxyhexanoyl-CoA + Nicotinamide adenine dinucleotide => 3-Oxohexanoyl-CoA + H+ + Nicotinamide adenine dinucleotide - reduced | cytosol | 1.1.1.35 | WP_014254269.1 | -
HACD4: 3-hydroxyacyl-CoA dehydrogenase (3-oxodecanoyl-CoA) | 3-Oxodecanoyl-CoA + H+ + Nicotinamide adenine dinucleotide - reduced <=> (S)-3-Hydroxydecanoyl-CoA + Nicotinamide adenine dinucleotide | cytosol | 1.1.1.35 | - | -
HACD4i: 3-hydroxyacyl-CoA dehydrogenase (3-oxodecanoyl-CoA) | (S)-3-Hydroxydecanoyl-CoA + Nicotinamide adenine dinucleotide => 3-Oxodecanoyl-CoA + H+ + Nicotinamide adenine dinucleotide - reduced | cytosol | 1.1.1.35 | WP_014254269.1 | -
HACD5: 3-hydroxyacyl-CoA dehydrogenase (3-oxododecanoyl-CoA) | 3-Oxododecanoyl-CoA + H+ + Nicotinamide adenine dinucleotide - reduced <=> (S)-3-Hydroxydodecanoyl-CoA + Nicotinamide adenine dinucleotide | cytosol | 1.1.1.35 | - | -
HACD5i: 3-hydroxyacyl-CoA dehydrogenase (3-oxododecanoyl-CoA) | (S)-3-Hydroxydodecanoyl-CoA + Nicotinamide adenine dinucleotide => 3-Oxododecanoyl-CoA + H+ + Nicotinamide adenine dinucleotide - reduced | cytosol | 1.1.1.35 | WP_014254269.1 | -
HACD6: 3-hydroxyacyl-CoA dehydrogenase (3-oxotetradecanoyl-CoA) | 3-Oxotetradecanoyl-CoA + H+ + Nicotinamide adenine dinucleotide - reduced <=> (S)-3-Hydroxytetradecanoyl-CoA + Nicotinamide adenine dinucleotide | cytosol | 1.1.1.35 | - | -
HACD6i: 3-hydroxyacyl-CoA dehydrogenase (3-oxotetradecanoyl-CoA) | (S)-3-Hydroxytetradecanoyl-CoA + Nicotinamide adenine dinucleotide => 3-Oxotetradecanoyl-CoA + H+ + Nicotinamide adenine dinucleotide - reduced | cytosol | 1.1.1.35 | WP_014254269.1 | -

Genes: WP_014255052.1, WP_014255054.1, WP_027621330.1, WP_014255523.1, WP_014254269.1, WP_027621439.1, WP_014255789.1, WP_014255525.1